One subsystem of B_fragilis_HM_714 (behzadk/ParaGEM), a genome-scale metabolic model of an organism or community that the file does not name: 78 reactions and 54 genes.
The model file names no subsystems; reactions are grouped by the subsystem or pathway that their identifiers have in BiGG, VMH, KEGG or MetaCyc, so a group may be only a fragment of its pathway.

1. 2 Phosphoglycolate transport inout via proton symport
   H+ [extracellular space] + 2-Phosphoglycolate [extracellular space] <=> 2-Phosphoglycolate [cytosol] + H+ [cytosol]

2. 3  AMP transport inout via proton symport
   3'-AMP [extracellular space] + H+ [extracellular space] <=> H+ [cytosol] + 3'-AMP [cytosol]

3. 3  CMP transport in via proton symport
   3'-cmp [extracellular space] + H+ [extracellular space] <=> H+ [cytosol] + 3'-cmp [cytosol]

4. Guanosine 3  phsophate transport inout via proton symport
   3'-GMP [extracellular space] + H+ [extracellular space] <=> H+ [cytosol] + 3'-GMP [cytosol]

5. 3  UMP transport in via proton symport
   3'-UMP [extracellular space] + H+ [extracellular space] <=> H+ [cytosol] + 3'-UMP [cytosol]

6. L arabinitol transport via passive diffusion
   L Arabinitol [extracellular space] <=> L Arabinitol [cytosol]

7. Adenosine transport in via proton symport
   Adenosine [extracellular space] + H+ [extracellular space] => Adenosine [cytosol] + H+ [cytosol]
   Genes: EIZ01061_1

8. Agmatine/putrescine antiporter (periplasm)
   Putrescine [cytosol] + Agmatine [periplasm] <=> Agmatine [cytosol] + Putrescine [periplasm]

9. L-arabinose transport via proton symport
   L-Arabinose [extracellular space] + H+ [extracellular space] <=> L-Arabinose [cytosol] + H+ [cytosol]
   Genes: EIY92905_1 or EIZ01320_1

10. L asparagine reversible transport via proton symport
   L-Asparagine [extracellular space] + H+ [extracellular space] <=> L-Asparagine [cytosol] + H+ [cytosol]
   Genes: EIY93400_1

11. L aspartate reversible transport via proton symport
   L-Aspartate [extracellular space] + H+ [extracellular space] <=> L-Aspartate [cytosol] + H+ [cytosol]
   Genes: EIY93400_1

12. Cadmium transport out via ABC system, EC 3.6.3.46
   ATP [cytosol] + Cadmium [cytosol] + H2O [cytosol] => ADP [cytosol] + H+ [cytosol] + Phosphate [cytosol] + Cadmium [extracellular space]
   Genes: EIZ00673_1

13. Cadminum transport out via antiport
   Cadmium [cytosol] + H+ [extracellular space] + Potassium [extracellular space] => H+ [cytosol] + Potassium [cytosol] + Cadmium [extracellular space]
   Genes: EIY90594_1

14. Choline sulfate transport in via ABC system
   ATP [cytosol] + H2O [cytosol] + Choline sulfate [extracellular space] => ADP [cytosol] + H+ [cytosol] + Phosphate [cytosol] + Choline sulfate [cytosol]

15. Citrate transport in via Ni complex
   Citrate [extracellular space] + H+ [extracellular space] + Nickel [extracellular space] => Citrate [cytosol] + H+ [cytosol] + Nickel [cytosol]

16. Cobalt (Co+2) transport via diffusion (extracellular to cytoplasm)
   Co2+ [cytosol] <=> Co2+ [extracellular space]
   Genes: EIZ01002_1

17. Cytosine transport in via proton symport
   Cytosine [extracellular space] + H+ [extracellular space] => Cytosine [cytosol] + H+ [cytosol]

18. Copper export via ATPase, EC 3.6.3.4
   ATP [cytosol] + Cu2+ [cytosol] + H2O [cytosol] => ADP [cytosol] + H+ [cytosol] + Phosphate [cytosol] + Cu2+ [extracellular space]
   Genes: EIY98716_1

19. Cys Gly transport in via symport
   Cys-Gly [extracellular space] + H+ [extracellular space] => Cys-Gly [cytosol] + H+ [cytosol]

20. Cytidine transport in via proton symport
   Cytidine [extracellular space] + H+ [extracellular space] => Cytidine [cytosol] + H+ [cytosol]
   Genes: EIZ01061_1

21. D-alanine transport via proton symport
   D-Alanine [extracellular space] + H+ [extracellular space] <=> D-Alanine [cytosol] + H+ [cytosol]
   Genes: EIY95813_1

22. Dihydroxyacetone transport via facilitated diffusion
   Dihydroxyacetone [extracellular space] <=> Dihydroxyacetone [cytosol]

23. D-serine transport via proton symport
   H+ [extracellular space] + D-Serine [extracellular space] <=> H+ [cytosol] + D-Serine [cytosol]

24. Iron (II) transport via ABC system
   ATP [cytosol] + H2O [cytosol] + Fe2+ [extracellular space] => ADP [cytosol] + Fe2+ [cytosol] + H+ [cytosol] + Phosphate [cytosol]
   Genes: EIY89205_1 or EIZ00845_1

25. Iron  III  dicitrate transport via ABC system
   ATP [cytosol] + H2O [cytosol] + 2 Citrate [extracellular space] + Fe3+ [extracellular space] => ADP [cytosol] + 2 Citrate [cytosol] + Fe3+ [cytosol] + H+ [cytosol] + Phosphate [cytosol]
   Genes: EIY98895_1 or EIZ01152_1

26. Formate transport out via proton antiport
   Formate [cytosol] + H+ [extracellular space] => H+ [cytosol] + Formate [extracellular space]

27. D galactose transport in via proton symport
   D-Galactose [extracellular space] + H+ [extracellular space] => D-Galactose [cytosol] + H+ [cytosol]
   Genes: EIY92905_1 or EIY97538_1

28. Galactitol transport via PEP:Pyr PTS
   Phosphoenolpyruvate [cytosol] + Galactitol [extracellular space] => Galactitol 1-phosphate [cytosol] + Pyruvate [cytosol]

29. D-galacturonate transport via proton symport, reversible
   D-Galacturonate [extracellular space] + H+ [extracellular space] <=> D-Galacturonate [cytosol] + H+ [cytosol]
   Genes: EIZ01353_1

30. D-glucosamine transport via PEP:Pyr PTS
   Phosphoenolpyruvate [cytosol] + D-Glucosamine [extracellular space] => D-Glucosamine 6-phosphate [cytosol] + Pyruvate [cytosol]

31. D-glucuronate transport via proton symport, reversible
   D-Glucuronate [extracellular space] + H+ [extracellular space] <=> D-Glucuronate [cytosol] + H+ [cytosol]
   Genes: EIZ01353_1

32. Glucan transport via ATP transporter
   ATP [cytosol] + H2O [cytosol] + Beta-1,3/1,4-glucan (Barley, n=6, Glc beta1->3,4 Glc) [extracellular space] => ADP [cytosol] + H+ [cytosol] + Phosphate [cytosol] + Beta-1,3/1,4-glucan (Barley, n=6, Glc beta1->3,4 Glc) [cytosol]

33. Glucan transport via ATP transporter
   ATP [cytosol] + H2O [cytosol] + Beta-1,3/1,4-glucan (Barley, n=4, Glc beta1->3,4 Glc) [extracellular space] => ADP [cytosol] + H+ [cytosol] + Phosphate [cytosol] + Beta-1,3/1,4-glucan (Barley, n=4, Glc beta1->3,4 Glc) [cytosol]

34. L glutamate transport via proton symport  reversible
   L-Glutamate [extracellular space] + H+ [extracellular space] <=> L-Glutamate [cytosol] + H+ [cytosol]
   Genes: EIY98827_1

35. Glycine betaine transport via ABC system
   ATP [cytosol] + H2O [cytosol] + Glycine betaine [extracellular space] => ADP [cytosol] + Glycine betaine [cytosol] + H+ [cytosol] + Phosphate [cytosol]
   Genes: EIY97558_1 and EIY97559_1 and EIY97560_1

36. Glycine betaine transport via proton symport, reversible
   Glycine betaine [extracellular space] + H+ [extracellular space] <=> Glycine betaine [cytosol] + H+ [cytosol]
   Genes: EIY98812_1

37. Hexadecanoate transport via proton symport
   H+ [extracellular space] + Hexadecanoate (n-C16:0) [extracellular space] => H+ [cytosol] + Hexadecanoate (n-C16:0) [cytosol]

38. Hexadecanoate transport via proton symport
   H+ [periplasm] + Hexadecanoate (n-C16:0) [periplasm] => H+ [cytosol] + Hexadecanoate (n-C16:0) [cytosol]
   Genes: EIY93394_1

39. L histidine reversible transport via proton symport
   H+ [extracellular space] + L-Histidine [extracellular space] <=> H+ [cytosol] + L-Histidine [cytosol]

40. Indoleacetaldehyde transport  extracellular
   Indole 3 acetaldehyde [cytosol] <=> Indole 3 acetaldehyde [extracellular space]

41. L isoleucine reversible transport via proton symport
   H+ [extracellular space] + L-Isoleucine [extracellular space] <=> H+ [cytosol] + L-Isoleucine [cytosol]
   Genes: EIY99937_1 and EIY99938_1

42. Inosine transport in via proton symport
   H+ [extracellular space] + Inosine [extracellular space] => H+ [cytosol] + Inosine [cytosol]
   Genes: EIZ01061_1

43. Inositol transport in via proton symport
   H+ [extracellular space] + Myo-Inositol [extracellular space] <=> H+ [cytosol] + Myo-Inositol [cytosol]

44. Potassium ABC transporter, EC 3.6.3.12
   ATP [cytosol] + H2O [cytosol] + Potassium [extracellular space] => ADP [cytosol] + H+ [cytosol] + Potassium [cytosol] + Phosphate [cytosol]
   Genes: EIZ01603_1 and EIZ01604_1 and EIZ01605_1

45. Potassium transport via uniport (facilitated diffusion)
   Potassium [extracellular space] => Potassium [cytosol]
   Genes: EIY95803_1

46. L leucine reversible transport via proton symport
   H+ [extracellular space] + L-Leucine [extracellular space] <=> H+ [cytosol] + L-Leucine [cytosol]
   Genes: EIY99937_1 and EIY99938_1

47. Laminoribiose transport via ABC-transporter
   ATP [cytosol] + H2O [cytosol] + Laminaribiose [extracellular space] => ADP [cytosol] + H+ [cytosol] + Phosphate [cytosol] + Laminaribiose [cytosol]

48. Malate HNa lactate antiporter
   L-Lactate [cytosol] + Sodium [cytosol] + 2 H+ [extracellular space] + L-Malate [extracellular space] => 2 H+ [cytosol] + L-Malate [cytosol] + L-Lactate [extracellular space] + Sodium [extracellular space]
   Genes: EIZ00305_1

49. L malate reversible transport via proton symport
   H+ [extracellular space] + L-Malate [extracellular space] <=> H+ [cytosol] + L-Malate [cytosol]
   Genes: EIY93400_1

50. Maltohexaose transport via ABC system
   ATP [cytosol] + H2O [cytosol] + Maltohexaose [extracellular space] => ADP [cytosol] + H+ [cytosol] + Maltohexaose [cytosol] + Phosphate [cytosol]

51. Maltotriose transport via ABC system, EC 3.6.3
   ATP [cytosol] + H2O [cytosol] + Maltotriose [extracellular space] => ADP [cytosol] + H+ [cytosol] + Maltotriose [cytosol] + Phosphate [cytosol]

52. Mannotetraose transport via ABC transporter
   ATP [cytosol] + H2O [cytosol] + Mannotetraose [extracellular space] => ADP [cytosol] + H+ [cytosol] + Phosphate [cytosol] + Mannotetraose [cytosol]

53. Magnesium transport via ABC system, EC 3.6.3.2
   ATP [cytosol] + H2O [cytosol] + Magnesium [extracellular space] => ADP [cytosol] + H+ [cytosol] + Magnesium [cytosol] + Phosphate [cytosol]
   Genes: EIZ01699_1

54. Magnesium transport in/out via permease (no H+)
   Magnesium [extracellular space] => Magnesium [cytosol]
   Genes: EIZ01002_1 or EIZ01253_1

55. Manganese transport via ABC system, EC 3.6.3.35
   ATP [cytosol] + H2O [cytosol] + Mn2+ [extracellular space] => ADP [cytosol] + H+ [cytosol] + Mn2+ [cytosol] + Phosphate [cytosol]
   Genes: EIZ01201_1 and EIZ01896_1 and EIZ01897_1

56. Manganese transport in via proton symport
   H+ [extracellular space] + Mn2+ [extracellular space] => H+ [cytosol] + Mn2+ [cytosol]
   Genes: EIY89990_1

57. Phosphate transport via ABC system, EC 3.6.3.27
   ATP [cytosol] + H2O [cytosol] + Phosphate [extracellular space] => ADP [cytosol] + H+ [cytosol] + 2 Phosphate [cytosol]
   Genes: EIY89959_1 or (EIY89959_1 and EIY89960_1 and EIY89961_1 and EIY89962_1)

58. Phosphate transport in/out via three Na+ symporter
   3 Sodium [extracellular space] + Phosphate [extracellular space] => 3 Sodium [cytosol] + Phosphate [cytosol]
   Genes: EIY93268_1

59. L-proline transport via ABC system
   ATP [cytosol] + H2O [cytosol] + L-Proline [extracellular space] => ADP [cytosol] + H+ [cytosol] + Phosphate [cytosol] + L-Proline [cytosol]
   Genes: EIY97558_1 and EIY97559_1 and EIY97560_1

60. Raffinose transport in via proton symport
   H+ [extracellular space] + Raffinose [extracellular space] => H+ [cytosol] + Raffinose [cytosol]

61. D ribose transport out via ABC system
   ATP [cytosol] + H2O [cytosol] + D-Ribose [cytosol] => ADP [cytosol] + H+ [cytosol] + Phosphate [cytosol] + D-Ribose [extracellular space]

62. Ferredoxin:NAD oxidoreductase ( 2 protons traslocation)
   3 H+ [cytosol] + NAD+ [cytosol] + Ferredoxin (reduced form 4:2) [cytosol] => NADH [cytosol] + 2 H+ [extracellular space] + Ferredoxin (oxidized form 4:2) [cytosol]
   Genes: EIY90682_1 and EIY90683_1 and EIY90684_1 and EIY90685_1 and EIY90686_1 and EIY90687_1

63. Sulfate transport in via proton symport
   H+ [extracellular space] + Sulfate [extracellular space] => H+ [cytosol] + Sulfate [cytosol]
   Genes: EIZ02002_1

64. Spermidine transport via ABC system, EC 3.6.3.31
   ATP [cytosol] + H2O [cytosol] + Spermidine [extracellular space] => ADP [cytosol] + H+ [cytosol] + Phosphate [cytosol] + Spermidine [cytosol]
   Genes: EIY90562_1 and EIY90563_1 and EIY90564_1 and EIY90565_1

65. Sulfur diffusion
   Sulfur [extracellular space] <=> Sulfur [cytosol]
   Genes: none (spontaneous)

66. Sucrose transport via PEP:Pyr PTS
   Phosphoenolpyruvate [cytosol] + Sucrose [extracellular space] => Pyruvate [cytosol] + Sucrose 6-phosphate [cytosol]

67. Thymidine transport in via proton symport
   H+ [extracellular space] + Thymidine [extracellular space] => H+ [cytosol] + Thymidine [cytosol]
   Genes: EIZ01061_1

68. Tetradecanoate transport via proton symport
   H+ [periplasm] + Tetradecanoate (n-C14:0) [periplasm] => H+ [cytosol] + Tetradecanoate (n-C14:0) [cytosol]

69. Uracil transport in via proton symport
   H+ [extracellular space] + Uracil [extracellular space] => H+ [cytosol] + Uracil [cytosol]
   Genes: EIY94514_1

70. L valine reversible transport via proton symport
   H+ [extracellular space] + L-Valine [extracellular space] <=> H+ [cytosol] + L-Valine [cytosol]
   Genes: EIY99937_1 and EIY99938_1

71. Xanthine transport in via proton symport
   H+ [extracellular space] + Xanthine [extracellular space] => H+ [cytosol] + Xanthine [cytosol]
   Genes: EIY95816_1

72. Xylotriose ABC transport
   ATP [cytosol] + H2O [cytosol] + Xylotriose [extracellular space] => ADP [cytosol] + H+ [cytosol] + Phosphate [cytosol] + Xylotriose [cytosol]

73. Oligo-xylan ABC transport
   ATP [cytosol] + H2O [cytosol] + Xylan (4 backbone units, 1 glcur side chain) [extracellular space] => ADP [cytosol] + H+ [cytosol] + Phosphate [cytosol] + Xylan (4 backbone units, 1 glcur side chain) [cytosol]

74. Xylobiose ABC transport
   ATP [cytosol] + H2O [cytosol] + Xylobiose [extracellular space] => ADP [cytosol] + H+ [cytosol] + Phosphate [cytosol] + Xylobiose [cytosol]

75. D-xylose transport in via proton symport
   H+ [extracellular space] + D-Xylose [extracellular space] => H+ [cytosol] + D-Xylose [cytosol]
   Genes: EIY92905_1 or EIY94407_1 or EIZ02024_1

76. Ferric iron uptake, plasma membrane
   Fe3+ [extracellular space] => Fe3+ [cytosol]

77. Zinc transport out via antiport
   Zinc [cytosol] + H+ [extracellular space] + Potassium [extracellular space] => H+ [cytosol] + Potassium [cytosol] + Zinc [extracellular space]
   Genes: EIY90594_1

78. Zinc transport via ABC system, EC 3.6.3.5
   ATP [cytosol] + H2O [cytosol] + Zinc [extracellular space] => ADP [cytosol] + H+ [cytosol] + Phosphate [cytosol] + Zinc [cytosol]
   Genes: EIZ01201_1 and EIZ01896_1 and EIZ01897_1

Subsystem: Transport